pyrimidine deoxyribonucleotides de novo biosynthesis III in an organism or community that the file does not name
Subsystem of Generated from BioCyc Pathway/Genome Database (SystemsBioinformatics/pub-data), a genome-scale metabolic model of an organism or community that the file does not name. It holds 4 reactions and 4 genes.
The model file names no subsystems; reactions are grouped by the subsystem or pathway that their identifiers have in BiGG, VMH, KEGG or MetaCyc, so a group may be only a fragment of its pathway.

1. CDPREDUCT-RXN, EC 1.17.4.1
   an oxidized thioredoxin + dCDP + H2O ⇌ a reduced thioredoxin + CDP  (CCO-CYTOSOL)
   Genes: (BP2983) or (BP2984)
   Note: BIOCYC: CDPREDUCT-RXN

2. UDPREDUCT-RXN, EC 1.17.4.1
   a reduced thioredoxin + UDP → an oxidized thioredoxin + dUDP + H2O  (CCO-CYTOSOL)
   Genes: (BP2983) or (BP2984)
   Note: BIOCYC: UDPREDUCT-RXN

3. ATP:nucleoside-diphosphate phosphatransferase (DUDPKIN-RXN), EC 2.7.4.6
   dUDP + ATP ⇌ dUTP + ADP  (CCO-CYTOSOL)
   Genes: BP2202
   Note: BIOCYC: DUDPKIN-RXN

4. dUTP nucleotidohydrolase (DUTP-PYROP-RXN), EC 3.6.1.9, 3.6.1.23
   dUTP + H2O ⇌ dUMP + diphosphate + H+  (CCO-CYTOSOL)
   Genes: BP2578
   Note: BIOCYC: DUTP-PYROP-RXN

Genes: BP2983, BP2984, BP2578, BP2202